AGORA2 Staphylococcus epidermidis VCU120: Phenylpropanoid biosynthesis
Organism: Staphylococcus epidermidis VCU120
4 reactions and 2 genes.

1. Coniferyl aldehyde:NADP oxidoreductase (CALDHOR)
   Coniferaldehyde + H2O + NADP+ <-> Ferulate + 2 H+ + NADPH  (cytosol)
   Genes: WP_002456468.1 or SEVCU120_RS01650

2. Coniferyl aldehyde:NAD oxidoreductase (CALDOR)
   Coniferaldehyde + H2O + NAD+ <-> Ferulate + 2 H+ + NADH  (cytosol)
   Genes: WP_002456468.1 or SEVCU120_RS01650

3. sinapoyl aldehyde:NADP oxidoreductase (SALDOR)
   H2O + NADP+ + Sinapaldehyde <-> 2 H+ + NADPH + Sinapate  (cytosol)
   Genes: SEVCU120_RS01650 or WP_002456468.1

4. sinapoyl aldehyde:NAD oxidoreductase (SPLALDOR)
   H2O + NAD+ + Sinapaldehyde <-> 2 H+ + NADH + Sinapate  (cytosol)
   Genes: SEVCU120_RS01650 or WP_002456468.1